Bacteria_sp_5 (MetabioinfomicsLab/Sanguineti_2025_code): map00471
Organism: an organism or community that the file does not name
6 reactions and 6 genes.

reaction | equation | compartment | EC | gene rule | PMID
rxn00189_c0: L-Glutamine amidohydrolase | H2O + L-Glutamine -> NH3 + L-Glutamate | cytosol | 6.3.5.5, 2.7.2.9 | mca_mca_bin_89263_contig_75487_1895_555 | -
rxn00182_c0: L-Glutamate:NAD+ oxidoreductase (deaminating) | H2O + NAD + L-Glutamate <-> H+ + NH3 + NADH + 2-Oxoglutarate | cytosol | 1.4.1.2 | mca_mca_bin_89263_contig_53128_274_1503 | -
rxn00184_c0: L-Glutamate:NADP+ oxidoreductase (deaminating) | H2O + NADP + L-Glutamate <-> H+ + NH3 + NADPH + 2-Oxoglutarate | cytosol | 1.4.1.4 | mca_mca_bin_89263_contig_53128_280_1500 | -
rxn00193_c0: glutamate racemase | L-Glutamate <-> D-Glutamate | cytosol | 5.1.1.3 | mca_mca_bin_89263_contig_97926_538_1275 | -
rxn02008_c0: UDP-N-acetylmuramoyl-L-alanine:D-glutamate ligase(ADP-forming) | ATP + D-Glutamate + UDP-N-acetylmuramoyl-L-alanine -> Phosphate + H+ + ADP + UDP-N-acetylmuramoyl-L-alanyl-D-glutamate | cytosol | 6.3.2.9 | mca_mca_bin_89263_contig_160949_255_1574 | -
rxn00347_c0: L-Aspartate ammonia-lyase | L-Aspartate -> NH3 + Fumarate | cytosol | 4.3.1.1 | mca_mca_bin_89263_contig_146829_1779_394 | -